Murein Recycling in an organism or community that the file does not name
Subsystem of bin25.mdl (vicru93/Community-scale-metabolic-modelling-in-AD), a genome-scale metabolic model of an organism or community that the file does not name. It holds 6 reactions and 14 genes.
The model file names no subsystems; reactions are grouped by the subsystem or pathway that their identifiers have in BiGG, VMH, KEGG or MetaCyc, so a group may be only a fragment of its pathway.

- H2O + two disacharide linked murein units, tetrapeptide corsslinked tetrapeptide (A2pm->D-ala) (middle of chain) <-> two linked disacharide tetrapeptide murein units (uncrosslinked, middle of chain) in the cytosol. murein D,D-endopeptidase (murein4px4p) (periplasm), encoded by bin25.fa_assembly.RAST.CDS.773 and bin25.fa_assembly.RAST.CDS.476_mRNA and bin25.fa_assembly.RAST.CDS.476 and bin25.fa_assembly.RAST.CDS.773_mRNA and bin25.fa_assembly.RAST.CDS.1829 and bin25.fa_assembly.RAST.CDS.1829_mRNA.
- H2O + N-Acetyl-D-glucosamine(anhydrous)N-Acetylmuramyl-tripeptide <-> L-alanine-D-glutamate-meso-2,6-diaminoheptanedioate + N-Acetyl-D-glucosamine(anhydrous)N-Acetylmuramic acid in the cytosol. N-Acetyl-D-glucosamine(anhydrous)N-Acetylmuramyl-tripeptide amidase, encoded by bin25.fa_assembly.RAST.CDS.467 and bin25.fa_assembly.RAST.CDS.1583 and bin25.fa_assembly.RAST.CDS.89_mRNA and bin25.fa_assembly.RAST.CDS.859_mRNA and bin25.fa_assembly.RAST.CDS.89 and bin25.fa_assembly.RAST.CDS.1583_mRNA and bin25.fa_assembly.RAST.CDS.859 and bin25.fa_assembly.RAST.CDS.467_mRNA.
- H2O + 1,6-anhydrous-N-Acetylmuramyl-tripeptide <-> L-alanine-D-glutamate-meso-2,6-diaminoheptanedioate + 1,6-anhydrous-N-Acetylmuramate in the cytosol. anhydrous-N-Acetylmuramyl-tripeptide amidase, encoded by bin25.fa_assembly.RAST.CDS.467 and bin25.fa_assembly.RAST.CDS.1583 and bin25.fa_assembly.RAST.CDS.89_mRNA and bin25.fa_assembly.RAST.CDS.859_mRNA and bin25.fa_assembly.RAST.CDS.89 and bin25.fa_assembly.RAST.CDS.1583_mRNA and bin25.fa_assembly.RAST.CDS.859 and bin25.fa_assembly.RAST.CDS.467_mRNA.
- H2O + 1,6-anhydrous-N-Acetylmuramyl-tetrapeptide <-> L-alanine-D-glutamate-meso-2,6-diaminoheptanedioate-D-alanine + 1,6-anhydrous-N-Acetylmuramate in the cytosol. anhydrous-N-Acetylmuramyl-tetrapeptide amidase, encoded by bin25.fa_assembly.RAST.CDS.467 and bin25.fa_assembly.RAST.CDS.1583 and bin25.fa_assembly.RAST.CDS.89_mRNA and bin25.fa_assembly.RAST.CDS.859_mRNA and bin25.fa_assembly.RAST.CDS.89 and bin25.fa_assembly.RAST.CDS.1583_mRNA and bin25.fa_assembly.RAST.CDS.859 and bin25.fa_assembly.RAST.CDS.467_mRNA.
- H2O + N-Acetyl-D-glucosamine(anhydrous)N-Acetylmuramyl-tetrapeptide <-> L-alanine-D-glutamate-meso-2,6-diaminoheptanedioate-D-alanine + N-Acetyl-D-glucosamine(anhydrous)N-Acetylmuramic acid in the cytosol. N-Acetyl-D-glucosamine(anhydrous)N-Acetylmuramyl-tetrapeptide amidase, encoded by bin25.fa_assembly.RAST.CDS.467 and bin25.fa_assembly.RAST.CDS.1583 and bin25.fa_assembly.RAST.CDS.89_mRNA and bin25.fa_assembly.RAST.CDS.859_mRNA and bin25.fa_assembly.RAST.CDS.89 and bin25.fa_assembly.RAST.CDS.1583_mRNA and bin25.fa_assembly.RAST.CDS.859 and bin25.fa_assembly.RAST.CDS.467_mRNA.
- H2O + three disacharide linked murein units (tetrapeptide crosslinked tetrapeptide (A2pm->D-ala) & tetrapeptide corsslinked tetrapeptide (A2pm->D-ala)) (middle of chain) <-> three disacharide linked murein units (tetrapeptide crosslinked tetrapeptide (A2pm->D-ala), one uncrosslinked tetrapaptide) (middle of chain) in the cytosol. murein D,D-endopeptidase (murein4px4px4p) (periplasm), encoded by bin25.fa_assembly.RAST.CDS.773 and bin25.fa_assembly.RAST.CDS.476_mRNA and bin25.fa_assembly.RAST.CDS.476 and bin25.fa_assembly.RAST.CDS.773_mRNA and bin25.fa_assembly.RAST.CDS.1829 and bin25.fa_assembly.RAST.CDS.1829_mRNA.

Genes: bin25.fa_assembly.RAST.CDS.773, bin25.fa_assembly.RAST.CDS.476_mRNA, bin25.fa_assembly.RAST.CDS.476, bin25.fa_assembly.RAST.CDS.773_mRNA, bin25.fa_assembly.RAST.CDS.1829, bin25.fa_assembly.RAST.CDS.1829_mRNA, bin25.fa_assembly.RAST.CDS.467, bin25.fa_assembly.RAST.CDS.1583, bin25.fa_assembly.RAST.CDS.89_mRNA, bin25.fa_assembly.RAST.CDS.859_mRNA, bin25.fa_assembly.RAST.CDS.89, bin25.fa_assembly.RAST.CDS.1583_mRNA, bin25.fa_assembly.RAST.CDS.859, bin25.fa_assembly.RAST.CDS.467_mRNA